Vitis_vinifera_SEED_model (dengxiao01/model_contorl): superpathway of branched chain amino acid biosynthesis
Organism: Vitis vinifera
4 reactions and 2 genes.
The model file names no subsystems; reactions are grouped by the subsystem or pathway that their identifiers have in BiGG, VMH, KEGG or MetaCyc, so a group may be only a fragment of its pathway.

1. acetohydroxy acid reductoisomerase d0, EC 1.1.1.86
   NADP + 2,3-dihydroxy-isovalerate ⇌ NADPH + H+ + (2S)-2-hydroxy-2-methyl-3-oxobutanoate  (stroma_0)
   Genes: GSVIVT01020689001

2. 2,3-dihydroxy-3-methylvalerate dehydrogenase (isomerizing), EC 1.1.1.86
   NADP + 2,3-Dihydroxy-3-methylvalerate ⇌ NADPH + H+ + 2-Aceto-2-hydroxybutanoate  (stroma_0)
   Genes: GSVIVT01020689001

3. alpha beta dihydroxyisovalerate dehydratase, EC 4.2.1.9
   2,3-dihydroxy-isovalerate → H2O + 3-Methyl-2-oxobutanoate  (cytosol_0)
   Genes: GSVIVT01029073001

4. alpha beta dihydroxyisovalerate dehydratase d0, EC 4.2.1.9
   2,3-dihydroxy-isovalerate → H2O + 3-Methyl-2-oxobutanoate  (stroma_0)
   Genes: GSVIVT01029073001